A KEGG organism pathway
Organism: Sphingomonas sp. So64.6b (Prokaryotes > Bacteria > Alphaproteobacteria > Sphingomonas)
Projected from a reference pathway through KEGG orthologs, so not all of it need apply to this organism.
Only part of this genome's gene assignments is listed here.

Reactions
* Succinate <=> Fumarate. Quinone + Succinate <=> Hydroquinone + Fumarate (R02164, EC 1.3.5.1). Catalysed by succinate dehydrogenase membrane anchor subunit: sdhD (G4G27_02575).
* Pyruvate => (S)-2-Acetolactate. (S)-2-Acetolactate + CO2 <=> 2 Pyruvate (R00226, EC 2.2.1.6). Catalysed by acetolactate synthase I/III small subunit: ilvN (G4G27_09255).

The pathway described above: Butanoate metabolism - Sphingomonas sp. So64.6b
KEGG pathway spso00650
Class: Metabolism > Carbohydrate metabolism
